AGORA2 Pseudomonas aeruginosa PAO579: Alanine and aspartate metabolism
Organism: Pseudomonas aeruginosa PAO579
11 reactions and 26 genes.
Reactions are grouped by the subsystem they have in other AGORA2 strains.

1. Alanine Racemase (ALAR), EC 5.1.1.1
   L-alanine <=> D-alanine  (cytoplasm)
   Genes: 1191475.3.4988.peg or 1191475.3.5380.peg

2. D-alanine--D-alanine ligase (EC 6.3.2.4) (ALAALA)
   2 D-alanine + ATP => ADP + D-Alanyl-D-alanine + H+ + phosphate  (cytoplasm)

3. D-Amino acid dehydrogenase (DAAD), EC 1.4.99.1
   D-alanine + FAD + H2O => FADH2 + Ammonium + Pyruvate  (cytoplasm)
   Genes: A161_RS54675 or WP_003098274.1

4. ala-L[c]:3-oxopropanoate aminotransferase (L_ALAOPAT), EC 2.6.1.18
   2-methyl-3-oxopropanoate + L-alanine <=> (S)-3-aminoisobutyric acid + Pyruvate  (cytoplasm)
   Genes: A161_RS29940 or A161_RS52145 or A161_RS54720 or A161_RS29555 or A161_RS29125

5. N-Acetyl-L-Aspartate Amidohydrolase (NACASPAH), EC 3.5.1.15
   N-acetyl-L-aspartate(2-) + H2O => Acetate + L-aspartate  (cytoplasm)
   Genes: WP_003112290.1 or A161_RS52715

6. Argininosuccinate Synthase (ARGSS), EC 6.3.4.5
   L-aspartate + ATP + L-citrulline => AMP + N(omega)-(L-Arginino)succinate + H+ + Diphosphate  (cytoplasm)
   Genes: 1191475.3.3519_23.peg

7. Argininosuccinate Lyase (ARGSL), EC 4.3.2.1
   N(omega)-(L-Arginino)succinate <=> L-arginine + Fumarate  (cytoplasm)
   Genes: 1191475.3.2576_25.peg or 1191475.3.5341_26.peg

8. Asparagine Synthase (Glutamine-Hydrolysing) (ASNS1), EC 6.3.5.4
   L-aspartate + ATP + L-glutamine + H2O => AMP + L-asparagine + L-glutamate + H+ + Diphosphate  (cytoplasm)
   Genes: 1191475.3.1263_13.peg or 1191475.3.2180_11.peg or 1191475.3.3451_11.peg

9. L-Asparagine Amidohydrolase / Cyanoamino Acid Metabolism / Nitrogen Metabolism Ec:3.5.1.1 Ec:3.5.1.38 (r0127)
   L-asparagine + H2O => L-aspartate + Ammonium  (cytoplasm)
   Genes: 1191475.3.1392_15.peg or 1191475.3.2359_16.peg

10. L-aspartase (ASPT), EC 4.3.1.1
   L-aspartate => Fumarate + Ammonium  (cytoplasm)
   Genes: A161_RS35965 or A161_RS55320 or WP_003096822.1

11. Aspartate Transaminase (ASPTA), EC 2.6.1.1
   2-Oxoglutarate + L-aspartate <=> L-glutamate + Oxaloacetate  (cytoplasm)
   Genes: 1191475.3.1718.peg or 1191475.3.2729.peg or 1191475.3.4159.peg or 1191475.3.910.peg

Genes: 1191475.3.4988.peg, 1191475.3.5380.peg, 1191475.3.2576_25.peg, 1191475.3.5341_26.peg, 1191475.3.3519_23.peg, 1191475.3.1263_13.peg, 1191475.3.2180_11.peg, 1191475.3.3451_11.peg, A161_RS35965, A161_RS55320, WP_003096822.1, 1191475.3.1718.peg, 1191475.3.2729.peg, 1191475.3.4159.peg, 1191475.3.910.peg, A161_RS54675, WP_003098274.1, A161_RS29940, A161_RS52145, A161_RS54720, A161_RS29555, A161_RS29125, WP_003112290.1, A161_RS52715, 1191475.3.1392_15.peg, 1191475.3.2359_16.peg